AGORA2 Lactobacillus ruminis SPM0211: Glycerophospholipid metabolism (part 1 of 2)
Organism: Lactobacillus ruminis SPM0211
191 reactions and 61 genes.
Reactions are grouped by the subsystem they have in other AGORA2 strains.

1. 14-methyl-hexa-decanoyl-ACP[acyl-carrier-protein] transferase (AIHPDCOATA), EC 2.3.1.180
   14-methyl-hexa-decanoyl-ACP + Coenzyme A ⇌ acyl carrier protein + fa12coa,Anteiso-C17:0 CoA Anteisoheptadecanoyl-CoA  (cytoplasm)
   Genes: LRU_RS03345
   MetaNetX MNXR53361

2. 2-methylbutanoyl-CoA[acyl-carrier-protein] transferase (2MBCOATA), EC 2.3.1.180
   2-methylbutanoyl-CoA(4-) + acyl carrier protein ⇌ 2-methylbutanoyl-ACP,2-methylbutyryl-ACP + Coenzyme A  (cytoplasm)
   Genes: LRU_RS03345
   MetaNetX MNXR53357

3. 12-methyl-tetra-decanoyl-ACP[acyl-carrier-protein] transferase (AIPDCOATA), EC 2.3.1.180
   12-methyl-tetra-decanoyl-ACP + Coenzyme A ⇌ acyl carrier protein + fa4coa,Anteiso-C15:0 CoA Anteisopentadecanoyl-CoA  (cytoplasm)
   Genes: LRU_RS03345
   MetaNetX MNXR53360

4. 2-methylpropionyl-CoA[acyl-carrier-protein] transferase (IBCOATA), EC 2.3.1.180
   acyl carrier protein + isobutyryl-CoA(4-) ⇌ 2-methylpropionyl-ACP,isobutyryl-ACP + Coenzyme A  (cytoplasm)
   Genes: LRU_RS03345
   MetaNetX MNXR53359

5. 14-methyl-pentadecanoyl-ACP[acyl-carrier-protein] transferase (IHDCOATA), EC 2.3.1.180
   14-methyl-pentadecanoyl-ACP + Coenzyme A ⇌ acyl carrier protein + fa6coa,Iso-C16:0 CoA Isohexadecanoyl-CoA  (cytoplasm)
   Genes: LRU_RS03345
   MetaNetX MNXR53365

6. 15-methyl-hexa-decanoyl-ACP[acyl-carrier-protein] transferase (IHPDCOATA), EC 2.3.1.180
   15-methyl-hexa-decanoyl-ACP + Coenzyme A ⇌ acyl carrier protein + fa11coa, Iso-C17:0 CoA Isoheptadecanoyl-CoA  (cytoplasm)
   Genes: LRU_RS03345
   MetaNetX MNXR53363

7. 13-methyl-tetra-decanoyl-ACP[acyl-carrier-protein] transferase (IPDCOATA), EC 2.3.1.180
   13-methyl-tetra-decanoyl-ACP + Coenzyme A ⇌ acyl carrier protein + fa3coa,Iso-C15:0 CoA Isopentadecanoyl-CoA  (cytoplasm)
   Genes: LRU_RS03345
   MetaNetX MNXR53362

8. 12-methyl-tridecanoyl-ACP[acyl-carrier-protein] transferase (ITDCOATA), EC 2.3.1.180
   12-methyl-tridecanoyl-ACP + Coenzyme A ⇌ acyl carrier protein + fa1coa,Iso-C14:0 CoA Isotetradecanoyl-CoA  (cytoplasm)
   Genes: LRU_RS03345
   MetaNetX MNXR53364

9. 3-methylbutanoyl-CoA[acyl-carrier-protein] transferase (IVCOATA), EC 2.3.1.180
   acyl carrier protein + Isovaleryl-CoA ⇌ 3-methylbutanoyl-ACP,isovaleryl-ACP + Coenzyme A  (cytoplasm)
   Genes: LRU_RS03345
   MetaNetX MNXR53358

10. Malonyl CoAacyl carrier protein S malonyltransferase (MACPMT)
   acyl carrier protein + Malonyl-CoA → Coenzyme A + Malonyl-[acyl-carrier protein]  (cytoplasm)
   Genes: LRU_RS03345

11. hexadecanoyl-ACP[acyl-carrier-protein] transferase (PMTCOATA), EC 2.3.1.180
   Coenzyme A + Palmitoyl-ACP (n-C16:0ACP) ⇌ acyl carrier protein + Palmitoyl-CoA (n-C16:0CoA)  (cytoplasm)
   Genes: LRU_RS03345
   MetaNetX MNXR78083

12. stearyl-ACP[acyl-carrier-protein] transferase (STCOATA), EC 2.3.1.180
   Coenzyme A + Octadecanoyl-ACP (n-C18:0ACP) ⇌ acyl carrier protein + Stearoyl-CoA (n-C18:0CoA)  (cytoplasm)
   Genes: LRU_RS03345
   MetaNetX MNXR53368

13. tetradecanoyl-ACP[acyl-carrier-protein] transferase (TDCOATA), EC 2.3.1.180
   Coenzyme A + Myristoyl-ACP (n-C14:0ACP) ⇌ acyl carrier protein + Tetradecanoyl-CoA (n-C14:0CoA)  (cytoplasm)
   Genes: LRU_RS03345
   MetaNetX MNXR53366

14. myristoyl-1-acylglycerol-3-phosphate O-acyltransferase (ACOAAGPAT140), EC 2.3.1.51
   1-tetradecanoyl-sn-glycerol 3-phosphate + Tetradecanoyl-CoA (n-C14:0CoA) → Coenzyme A + 1,2-ditetradecanoyl-sn-glycerol 3-phosphate  (cytoplasm)
   Genes: LRU_RS01800 or WP_003694071.1
   MetaNetX MNXR94333

15. CDP-diacylglycerol synthetase (n-C14:0) (DASYN140), EC 2.7.7.41
   CTP + proton + 1,2-ditetradecanoyl-sn-glycerol 3-phosphate → CDP-1,2-ditetradecanoylglycerol + Diphosphate  (cytoplasm)
   Genes: WP_003694051.1 or LRU_RS01725
   MetaNetX MNXR82152

16. Phosphatidylglycerol synthase (n-C14:0) (PGSA140), EC 2.7.8.5
   CDP-1,2-ditetradecanoylglycerol + Glycerol 3-phosphate → CMP + proton + Phosphatidylglycerophosphate (ditetradecanoyl, n-C14:0)  (cytoplasm)
   Genes: LRU_RS00300 or WP_003693597.1
   MetaNetX MNXR69693

17. phosphatidylglycerol phosphate phosphatase (n-C14:0) (PGPP140), EC 3.1.3.27
   Water + Phosphatidylglycerophosphate (ditetradecanoyl, n-C14:0) → Phosphatidylglycerol (ditetradecanoyl, n-C14:0) + hydrogenphosphate  (cytoplasm)
   Genes: LRU_RS08715
   MetaNetX MNXR94243

18. myristoyl-cardiolipin synthase (CLPNS140), EC 2.7.8.-
   2 Phosphatidylglycerol (ditetradecanoyl, n-C14:0) ⇌ cardiolipin (tetratetradecanoyl, n-C14:0) + Glycerol  (cytoplasm)
   Genes: LRU_RS02810 or LRU_RS08650
   MetaNetX MNXR94338

19. palmitoyl-cardiolipin synthase (CLPNS160), EC 2.7.8.-
   2 Phosphatidylglycerol (dihexadecanoyl, n-C16:0) ⇌ cardiolipin (tetrahexadecanoyl, n-C16:0) + Glycerol  (cytoplasm)
   Genes: LRU_RS02810 or LRU_RS08650
   MetaNetX MNXR80553

20. stearoyl-cardiolipin synthase (CLPNS180), EC 2.7.8.-
   2 Phosphatidylglycerol (dioctadecanoyl, n-C18:0) ⇌ cardiolipin (tetraoctadecanoyl, n-C18:0) + Glycerol  (cytoplasm)
   Genes: LRU_RS08650 or LRU_RS02810
   MetaNetX MNXR80555

21. anteisopentadecanoyl-cardiolipin synthase (CLPNSAI15), EC 2.7.8.-
   2 Phosphatidylglycerol (12-methyl-tetradecanoyl, anteiso-C15) ⇌ cardiolipin (12-methyl-tetradecanoyl, anteiso-C15) + Glycerol  (cytoplasm)
   Genes: LRU_RS08650 or LRU_RS02810
   MetaNetX MNXR80560

22. anteisoheptadecanoyl-cardiolipin synthase (CLPNSAI17), EC 2.7.8.-
   2 Phosphatidylglycerol (14-methyl-hexadecanoyl, anteiso-C17) ⇌ cardiolipin (14-methyl-hexadecanoyl, anteiso-C17) + Glycerol  (cytoplasm)
   Genes: LRU_RS08650 or LRU_RS02810
   MetaNetX MNXR80557

23. isotetradecanoyl-cardiolipin synthase (CLPNSI14), EC 2.7.8.-
   2 Phosphatidylglycerol (12-methyltridecanoyl, iso-C14) ⇌ cardiolipin (12-methyl-tridecanoyl, iso-C14) + Glycerol  (cytoplasm)
   Genes: LRU_RS02810 or LRU_RS08650
   MetaNetX MNXR80558

24. isopentadecanoyl-cardiolipin synthase (CLPNSI15), EC 2.7.8.-
   2 Phosphatidylglycerol (13-methyltetradecanoyl, iso-C15) ⇌ cardiolipin (13-methyl-tetradecanoyl, iso-C15) + Glycerol  (cytoplasm)
   Genes: LRU_RS08650 or LRU_RS02810
   MetaNetX MNXR80559

25. isohexadecanoyl-cardiolipin synthase (CLPNSI16), EC 2.7.8.-
   2 Phosphatidylglycerol (14-methylpentadecanoyl, iso-C16) ⇌ cardiolipin (14-methyl-pentadecanoyl, iso-C16) + Glycerol  (cytoplasm)
   Genes: LRU_RS02810 or LRU_RS08650
   MetaNetX MNXR80561

26. isoheptadecanoyl-cardiolipin synthase (CLPNSI17), EC 2.7.8.-
   2 Phosphatidylglycerol (15-methyl-hexadecanoyl, iso-C17) ⇌ cardiolipin (15-methyl-hexadecanoyl, iso-C17) + Glycerol  (cytoplasm)
   Genes: LRU_RS08650 or LRU_RS02810
   MetaNetX MNXR80556

27. Glycerol dehydrogenase (GLYCDx), EC 1.1.1.6
   Glycerol + Nicotinamide adenine dinucleotide → glycerone + proton + Nicotinamide adenine dinucleotide - reduced  (cytoplasm)
   Genes: WP_035172307.1 or LRU_RS10600 or WP_035172307.1 or LRU_RS10600
   MetaNetX MNXR69172

28. dihydroxyacetone kinase (DHAK), EC 2.7.1.29
   ATP + glycerone → ADP + Dihydroxyacetone phosphate + proton  (cytoplasm)
   Genes: WP_003695327.1 or LRU_RS05450
   MetaNetX MNXR1537

29. Alkaline Phosphatase (ALKP), EC 3.1.3.1
   Dihydroxyacetone phosphate + Water → glycerone + hydrogenphosphate  (cytoplasm)
   Genes: WP_003693950.1 or WP_035171529.1
   MetaNetX MNXR662

30. Glycerol-3-Phosphate Dehydrogenase (NAD) (G3PD1), EC 1.1.1.94
   Glycerol 3-phosphate + Nicotinamide adenine dinucleotide ⇌ Dihydroxyacetone phosphate + proton + Nicotinamide adenine dinucleotide - reduced  (cytoplasm)
   Genes: LRU_RS07870 or LRU_RS07870
   MetaNetX MNXR2438

31. Acyl-CoA:glycerone-phosphate O-acyltransferase (GPOAT)
   Acyl coenzyme A + Dihydroxyacetone phosphate ⇌ 1-acylglycerone 3-phosphate(2-) + Coenzyme A + proton  (cytoplasm)
   Genes: WP_003696300.1 or LRU_RS07075 or LRU_RS08600 or WP_035171690.1

32. Phosphatidylserine syntase (n-C14:0) (PSSA140), EC 2.7.8.8
   CDP-1,2-ditetradecanoylglycerol + L-serine → CMP + proton + phosphatidylserine (ditetradecanoyl, n-C14:0)  (cytoplasm)
   Genes: LRU_RS00375 or WP_003693620.1
   MetaNetX MNXR69813

33. Phosphatidylserine decarboxylase (n-C14:0) (PSD140), EC 4.1.1.65
   proton + phosphatidylserine (ditetradecanoyl, n-C14:0) → Carbon dioxide + phosphatidylethanolamine (ditetradecanoyl, n-C14:0)  (cytoplasm)
   Genes: LRU_RS00370 or WP_035171053.1
   MetaNetX MNXR69802

34. stearoyl-1-acylglycerol-3-phosphate O-acyltransferase (ACOAAGPAT180), EC 2.3.1.51
   1-octadecanoyl-sn-glycerol 3-phosphate + Stearoyl-CoA (n-C18:0CoA) → Coenzyme A + 1,2-dioctadecanoyl-sn-glycerol 3-phosphate  (cytoplasm)
   Genes: LRU_RS01800 or WP_003694071.1
   MetaNetX MNXR94334

35. CDP-diacylglycerol synthetase (n-C18:0) (DASYN180), EC 2.7.7.41
   CTP + proton + 1,2-dioctadecanoyl-sn-glycerol 3-phosphate → CDP-1,2-dioctadecanoylglycerol + Diphosphate  (cytoplasm)
   Genes: LRU_RS01725 or WP_003694051.1
   MetaNetX MNXR82154

36. Phosphatidylglycerol synthase (n-C18:0) (PGSA180), EC 2.7.8.5
   CDP-1,2-dioctadecanoylglycerol + Glycerol 3-phosphate → CMP + proton + Phosphatidylglycerophosphate (dioctadecanoyl, n-C18:0)  (cytoplasm)
   Genes: LRU_RS00300 or WP_003693597.1
   MetaNetX MNXR69698

37. phosphatidylglycerol phosphate phosphatase (n-C18:0) (PGPP180), EC 3.1.3.27
   Water + Phosphatidylglycerophosphate (dioctadecanoyl, n-C18:0) → Phosphatidylglycerol (dioctadecanoyl, n-C18:0) + hydrogenphosphate  (cytoplasm)
   Genes: LRU_RS08715
   MetaNetX MNXR69686

38. Phosphatidylserine syntase (n-C18:0) (PSSA180), EC 2.7.8.8
   CDP-1,2-dioctadecanoylglycerol + L-serine → CMP + proton + phosphatidylserine (dioctadecanoyl, n-C18:0)  (cytoplasm)
   Genes: WP_003693620.1 or LRU_RS00375
   MetaNetX MNXR69817

39. Phosphatidylserine decarboxylase (n-C18:0) (PSD180), EC 4.1.1.65
   proton + phosphatidylserine (dioctadecanoyl, n-C18:0) → Carbon dioxide + phosphatidylethanolamine (dioctadecanoyl, n-C18:0)  (cytoplasm)
   Genes: WP_035171053.1 or LRU_RS00370
   MetaNetX MNXR69806

40. palmitoyl-1-acylglycerol-3-phosphate O-acyltransferase (ACOAAGPAT160), EC 2.3.1.51
   1-hexadecanoyl-sn-glycerol 3-phosphate + Palmitoyl-CoA (n-C16:0CoA) → Coenzyme A + 1,2-dihexadecanoyl-sn-glycerol 3-phosphate  (cytoplasm)
   Genes: WP_003694071.1 or LRU_RS01800
   MetaNetX MNXR94332

41. CDP-diacylglycerol synthetase (n-C16:0) (DASYN160), EC 2.7.7.41
   CTP + proton + 1,2-dihexadecanoyl-sn-glycerol 3-phosphate → CDP-1,2-dihexadecanoylglycerol + Diphosphate  (cytoplasm)
   Genes: WP_003694051.1 or LRU_RS01725
   MetaNetX MNXR82153

42. Phosphatidylglycerol synthase (n-C16:0) (PGSA160), EC 2.7.8.5
   CDP-1,2-dihexadecanoylglycerol + Glycerol 3-phosphate → CMP + proton + Phosphatidylglycerophosphate (dihexadecanoyl, n-C16:0)  (cytoplasm)
   Genes: WP_003693597.1 or LRU_RS00300
   MetaNetX MNXR69695

43. phosphatidylglycerol phosphate phosphatase (n-C16:0) (PGPP160), EC 3.1.3.27
   Water + Phosphatidylglycerophosphate (dihexadecanoyl, n-C16:0) → Phosphatidylglycerol (dihexadecanoyl, n-C16:0) + hydrogenphosphate  (cytoplasm)
   Genes: LRU_RS08715
   MetaNetX MNXR69683

44. Phosphatidylserine syntase (n-C16:0) (PSSA160), EC 2.7.8.8
   CDP-1,2-dihexadecanoylglycerol + L-serine → CMP + proton + phosphatidylserine (dihexadecanoyl, n-C16:0)  (cytoplasm)
   Genes: WP_003693620.1 or LRU_RS00375
   MetaNetX MNXR69815

45. Phosphatidylserine decarboxylase (n-C16:0) (PSD160), EC 4.1.1.65
   proton + phosphatidylserine (dihexadecanoyl, n-C16:0) → Carbon dioxide + phosphatidylethanolamine (dihexadecanoyl, n-C16:0)  (cytoplasm)
   Genes: LRU_RS00370 or WP_035171053.1
   MetaNetX MNXR69804

46. isotetradecanoyl-1-acylglycerol-3-phosphate O-acyltransferase (ACOAAGPATI14), EC 2.3.1.51
   1-isotetradecanoyl-sn-glycerol 3-phosphate (12-methyl-tridecanoyl, iso-C14) + fa1coa,Iso-C14:0 CoA Isotetradecanoyl-CoA → Coenzyme A + proton + 1,2-diisotetradecanoyl-sn-glycerol 3-phosphate (12-methyl-tridecanoyl, iso-C14)  (cytoplasm)
   Genes: LRU_RS01800 or WP_003694071.1
   MetaNetX MNXR28673

47. isotetradecanoyl-phosphatidate cytidylyltransferase (DASYNI14), EC 2.7.7.41
   CTP + proton + 1,2-diisotetradecanoyl-sn-glycerol 3-phosphate (12-methyl-tridecanoyl, iso-C14) → CDP-1,2-diisotetradecanoylglycerol (12-methyl-tridecanoyl, iso-C14) + Diphosphate  (cytoplasm)
   Genes: LRU_RS01725 or WP_003694051.1
   MetaNetX MNXR80503

48. isotetradecanoyl-CDPdiacylglycerolsn-glycerol-3-phosphate 3-phosphatidyltransferase (PGSAI14), EC 2.7.8.5
   CDP-1,2-diisotetradecanoylglycerol (12-methyl-tridecanoyl, iso-C14) + Glycerol 3-phosphate → CMP + proton + Phosphatidylglycerophosphate (12-methyltridecanoyl, iso-C14)  (cytoplasm)
   Genes: WP_003693597.1 or LRU_RS00300
   MetaNetX MNXR28718

49. isotetradecanoyl-Phosphatidylglycerophosphate phosphohydrolase (PGPPI14), EC 3.1.3.27
   Water + Phosphatidylglycerophosphate (12-methyltridecanoyl, iso-C14) → Phosphatidylglycerol (12-methyltridecanoyl, iso-C14) + hydrogenphosphate  (cytoplasm)
   Genes: LRU_RS08715
   MetaNetX MNXR28724

50. isotetradecanoyl-CDPdiacylglycerol-serine O-phosphatidyltransferase (PSSAI14), EC 2.7.8.8
   CDP-1,2-diisotetradecanoylglycerol (12-methyl-tridecanoyl, iso-C14) + L-serine → CMP + proton + Phosphatidylserine (12-methyl-tridecanoyl, iso-C14)  (cytoplasm)
   Genes: WP_003693620.1 or LRU_RS00375
   MetaNetX MNXR28685

51. isotetradecanoyl-phosphatidylserine decarboxylase (PSDI14), EC 4.1.1.65
   proton + Phosphatidylserine (12-methyl-tridecanoyl, iso-C14) → Carbon dioxide + Phosphatidylethanolamine (12-methyl-tridecanoyl, iso-C14)  (cytoplasm)
   Genes: WP_035171053.1 or LRU_RS00370
   MetaNetX MNXR28691

52. isotetradecanoyl-glycerol-3-phosphate O-acyltransferase (G3PATI14), EC 2.3.1.15
   Glycerol 3-phosphate + proton + fa1coa,Iso-C14:0 CoA Isotetradecanoyl-CoA → 1-isotetradecanoyl-sn-glycerol 3-phosphate (12-methyl-tridecanoyl, iso-C14) + Coenzyme A  (cytoplasm)
   Genes: WP_003693918.1 or (LRU_RS02325 and LRU_RS01255)
   MetaNetX MNXR28664

53. isopentadecanoyl-1-acylglycerol-3-phosphate O-acyltransferase (ACOAAGPATI15), EC 2.3.1.51
   1-isopentadecanoyl-sn-glycerol 3-phosphate (13-methyl-tetradecanoyl, iso-C15) + fa3coa,Iso-C15:0 CoA Isopentadecanoyl-CoA → Coenzyme A + proton + 1,2-diisopentadecanoyl-sn-glycerol 3-phosphate (13-methyl-tetradecanoyl, iso-C15)  (cytoplasm)
   Genes: WP_003694071.1 or LRU_RS01800
   MetaNetX MNXR28674

54. isopentadecanoyl-phosphatidate cytidylyltransferase (DASYNI15), EC 2.7.7.41
   CTP + proton + 1,2-diisopentadecanoyl-sn-glycerol 3-phosphate (13-methyl-tetradecanoyl, iso-C15) → CDP-1,2-diisopentadecanoylglycerol (13-methyl-tetradecanoyl, iso-C15) + Diphosphate  (cytoplasm)
   Genes: LRU_RS01725 or WP_003694051.1
   MetaNetX MNXR80504

55. isopentadecanoyl-CDPdiacylglycerolsn-glycerol-3-phosphate 3-phosphatidyltransferase (PGSAI15), EC 2.7.8.5
   CDP-1,2-diisopentadecanoylglycerol (13-methyl-tetradecanoyl, iso-C15) + Glycerol 3-phosphate → CMP + proton + Phosphatidylglycerophosphate (13-methyltetradecanoyl, iso-C15)  (cytoplasm)
   Genes: LRU_RS00300 or WP_003693597.1
   MetaNetX MNXR28719

56. isopentadecanoyl-Phosphatidylglycerophosphate phosphohydrolase (PGPPI15), EC 3.1.3.27
   Water + Phosphatidylglycerophosphate (13-methyltetradecanoyl, iso-C15) → Phosphatidylglycerol (13-methyltetradecanoyl, iso-C15) + hydrogenphosphate  (cytoplasm)
   Genes: LRU_RS08715
   MetaNetX MNXR28725

57. isopentadecanoyl-CDPdiacylglycerol-serine O-phosphatidyltransferase (PSSAI15), EC 2.7.8.8
   CDP-1,2-diisopentadecanoylglycerol (13-methyl-tetradecanoyl, iso-C15) + L-serine → CMP + proton + Phosphatidylserine (13-methyl-tetradecanoyl, iso-C15)  (cytoplasm)
   Genes: WP_003693620.1 or LRU_RS00375
   MetaNetX MNXR28686

58. isopentadecanoyl-phosphatidylserine decarboxylase (PSDI15), EC 4.1.1.65
   proton + Phosphatidylserine (13-methyl-tetradecanoyl, iso-C15) → Carbon dioxide + Phosphatidylethanolamine (13-methyl-tetradecanoyl, iso-C15)  (cytoplasm)
   Genes: LRU_RS00370 or WP_035171053.1
   MetaNetX MNXR28692

59. isopentadecanoyl-glycerol-3-phosphate O-acyltransferase (G3PATI15), EC 2.3.1.15
   Glycerol 3-phosphate + proton + fa3coa,Iso-C15:0 CoA Isopentadecanoyl-CoA → 1-isopentadecanoyl-sn-glycerol 3-phosphate (13-methyl-tetradecanoyl, iso-C15) + Coenzyme A  (cytoplasm)
   Genes: WP_003693918.1 or (LRU_RS02325 and LRU_RS01255)
   MetaNetX MNXR28665

60. isoheptadecanoyl-1-acylglycerol-3-phosphate O-acyltransferase (ACOAAGPATI17), EC 2.3.1.51
   1-isoheptadecanoyl-sn-glycerol 3-phosphate (15-methyl-hexadecanoyl, iso-C17) + fa11coa, Iso-C17:0 CoA Isoheptadecanoyl-CoA → Coenzyme A + 1,2-diisoheptadecanoyl-sn-glycerol 3-phosphate (15-methyl-hexadecanoyl, iso-C17)  (cytoplasm)
   Genes: WP_003694071.1 or LRU_RS01800
   MetaNetX MNXR28672

61. isoheptadecanoyl-phosphatidate cytidylyltransferase (DASYNI17), EC 2.7.7.41
   CTP + proton + 1,2-diisoheptadecanoyl-sn-glycerol 3-phosphate (15-methyl-hexadecanoyl, iso-C17) → CDP-1,2-diisoheptadecanoylglycerol (15-methyl-hexadecanoyl, iso-C17) + Diphosphate  (cytoplasm)
   Genes: LRU_RS01725 or WP_003694051.1
   MetaNetX MNXR80501

62. isoheptadecanoyl-CDPdiacylglycerolsn-glycerol-3-phosphate 3-phosphatidyltransferase (PGSAI17), EC 2.7.8.5
   CDP-1,2-diisoheptadecanoylglycerol (15-methyl-hexadecanoyl, iso-C17) + Glycerol 3-phosphate → CMP + proton + Phosphatidylglycerophosphate (15-methyl-hexadecanoyl, iso-C17)  (cytoplasm)
   Genes: LRU_RS00300 or WP_003693597.1
   MetaNetX MNXR28716

63. isoheptadecanoyl-Phosphatidylglycerophosphate phosphohydrolase (PGPPI17), EC 3.1.3.27
   Water + Phosphatidylglycerophosphate (15-methyl-hexadecanoyl, iso-C17) → Phosphatidylglycerol (15-methyl-hexadecanoyl, iso-C17) + hydrogenphosphate  (cytoplasm)
   Genes: LRU_RS08715
   MetaNetX MNXR28722

64. isoheptadecanoyl-CDPdiacylglycerol-serine O-phosphatidyltransferase (PSSAI17), EC 2.7.8.8
   CDP-1,2-diisoheptadecanoylglycerol (15-methyl-hexadecanoyl, iso-C17) + L-serine → CMP + proton + Phosphatidylserine (15-methyl-hexadecanoyl, iso-C17)  (cytoplasm)
   Genes: WP_003693620.1 or LRU_RS00375
   MetaNetX MNXR28683

65. isoheptadecanoyl-phosphatidylserine decarboxylase (PSDI17), EC 4.1.1.65
   proton + Phosphatidylserine (15-methyl-hexadecanoyl, iso-C17) → Carbon dioxide + Phosphatidylethanolamine (15-methyl-hexadecanoyl, iso-C17)  (cytoplasm)
   Genes: WP_035171053.1 or LRU_RS00370
   MetaNetX MNXR28689

66. isoheptadecanoyl-glycerol-3-phosphate O-acyltransferase (G3PATI17), EC 2.3.1.15
   Glycerol 3-phosphate + fa11coa, Iso-C17:0 CoA Isoheptadecanoyl-CoA → 1-isoheptadecanoyl-sn-glycerol 3-phosphate (15-methyl-hexadecanoyl, iso-C17) + Coenzyme A  (cytoplasm)
   Genes: WP_003693918.1 or (LRU_RS02325 and LRU_RS01255)
   MetaNetX MNXR28662

67. isohexadecanoyl-1-acylglycerol-3-phosphate O-acyltransferase (ACOAAGPATI16), EC 2.3.1.51
   1-isohexadecanoyl-sn-glycerol 3-phosphate (14-methyl-pentadecanoyl, iso-C16) + fa6coa,Iso-C16:0 CoA Isohexadecanoyl-CoA → Coenzyme A + proton + 1,2-diisohexadecanoyl-sn-glycerol 3-phosphate (14-methyl-pentadecanoyl, iso-C16)  (cytoplasm)
   Genes: WP_003694071.1 or LRU_RS01800
   MetaNetX MNXR28676

68. isohexadecanoyl-phosphatidate cytidylyltransferase (DASYNI16), EC 2.7.7.41
   CTP + proton + 1,2-diisohexadecanoyl-sn-glycerol 3-phosphate (14-methyl-pentadecanoyl, iso-C16) → CDP-1,2-diisohexadecanoylglycerol (14-methyl-pentadecanoyl, iso-C16) + Diphosphate  (cytoplasm)
   Genes: LRU_RS01725 or WP_003694051.1
   MetaNetX MNXR80506

69. isohexadecanoyl-CDPdiacylglycerolsn-glycerol-3-phosphate 3-phosphatidyltransferase (PGSAI16), EC 2.7.8.5
   CDP-1,2-diisohexadecanoylglycerol (14-methyl-pentadecanoyl, iso-C16) + Glycerol 3-phosphate → CMP + proton + Phosphatidylglycerophosphate (14-methylpentadecanoyl, iso-C16)  (cytoplasm)
   Genes: LRU_RS00300 or WP_003693597.1
   MetaNetX MNXR28721

70. isohexadecanoyl-Phosphatidylglycerophosphate phosphohydrolase (PGPPI16), EC 3.1.3.27
   Water + Phosphatidylglycerophosphate (14-methylpentadecanoyl, iso-C16) → Phosphatidylglycerol (14-methylpentadecanoyl, iso-C16) + hydrogenphosphate  (cytoplasm)
   Genes: LRU_RS08715
   MetaNetX MNXR28727

71. isohexadecanoyl-CDPdiacylglycerol-serine O-phosphatidyltransferase (PSSAI16), EC 2.7.8.8
   CDP-1,2-diisohexadecanoylglycerol (14-methyl-pentadecanoyl, iso-C16) + L-serine → CMP + proton + Phosphatidylserine (14-methyl-pentadecanoyl, iso-C16)  (cytoplasm)
   Genes: LRU_RS00375 or WP_003693620.1
   MetaNetX MNXR28688

72. isohexadecanoyl-phosphatidylserine decarboxylase (PSDI16), EC 4.1.1.65
   proton + Phosphatidylserine (14-methyl-pentadecanoyl, iso-C16) → Carbon dioxide + Phosphatidylethanolamine (14-methyl-pentadecanoyl, iso-C16)  (cytoplasm)
   Genes: LRU_RS00370 or WP_035171053.1
   MetaNetX MNXR28694

73. isohexadecanoyl-glycerol-3-phosphate O-acyltransferase (G3PATI16), EC 2.3.1.15
   Glycerol 3-phosphate + proton + fa6coa,Iso-C16:0 CoA Isohexadecanoyl-CoA → 1-isohexadecanoyl-sn-glycerol 3-phosphate (14-methyl-pentadecanoyl, iso-C16) + Coenzyme A  (cytoplasm)
   Genes: WP_003693918.1 or (LRU_RS01255 and LRU_RS02325)
   MetaNetX MNXR28667

74. anteisopentadecanoyl-1-acylglycerol-3-phosphate O-acyltransferase (ACOAAGPATAI15), EC 2.3.1.51
   1-anteisopentadecanoyl-sn-glycerol 3-phosphate (12-methyl-tetradecanoyl, anteiso-C15) + fa4coa,Anteiso-C15:0 CoA Anteisopentadecanoyl-CoA → Coenzyme A + proton + 1,2-dianteisopentadecanoyl-sn-glycerol 3-phosphate (12-methyl-tetradecanoyl, anteiso-C15)  (cytoplasm)
   Genes: LRU_RS01800 or WP_003694071.1
   MetaNetX MNXR28675

75. anteisopentadecanoyl-phosphatidate cytidylyltransferase (DASYNAI15), EC 2.7.7.41
   CTP + proton + 1,2-dianteisopentadecanoyl-sn-glycerol 3-phosphate (12-methyl-tetradecanoyl, anteiso-C15) → CDP-1,2-dianteisopentadecanoylglycerol (12-methyl-tetradecanoyl, anteiso-C15) + Diphosphate  (cytoplasm)
   Genes: LRU_RS01725 or WP_003694051.1
   MetaNetX MNXR80505

76. anteisopentadecanoyl-CDPdiacylglycerolsn-glycerol-3-phosphate 3-phosphatidyltransferase (PGSAAI15), EC 2.7.8.5
   CDP-1,2-dianteisopentadecanoylglycerol (12-methyl-tetradecanoyl, anteiso-C15) + Glycerol 3-phosphate → CMP + proton + Phosphatidylglycerophosphate (12-methyl-tetradecanoyl, anteiso-C15)  (cytoplasm)
   Genes: LRU_RS00300 or WP_003693597.1
   MetaNetX MNXR28720

77. anteisopentadecanoyl-Phosphatidylglycerophosphate phosphohydrolase (PGPPAI15), EC 3.1.3.27
   Water + Phosphatidylglycerophosphate (12-methyl-tetradecanoyl, anteiso-C15) → Phosphatidylglycerol (12-methyl-tetradecanoyl, anteiso-C15) + hydrogenphosphate  (cytoplasm)
   Genes: LRU_RS08715
   MetaNetX MNXR28726

78. anteisopentadecanoyl-CDPdiacylglycerol-serine O-phosphatidyltransferase (PSSAAI15), EC 2.7.8.8
   CDP-1,2-dianteisopentadecanoylglycerol (12-methyl-tetradecanoyl, anteiso-C15) + L-serine → CMP + proton + Phosphatidylserine (12-methyl-tetradecanoyl, anteiso-C15)  (cytoplasm)
   Genes: WP_003693620.1 or LRU_RS00375
   MetaNetX MNXR28687

79. anteisopentadecanoyl-phosphatidylserine decarboxylase (PSDAI15), EC 4.1.1.65
   proton + Phosphatidylserine (12-methyl-tetradecanoyl, anteiso-C15) → Carbon dioxide + Phosphatidylethanolamine (12-methyl-tetradecanoyl, anteiso-C15)  (cytoplasm)
   Genes: WP_035171053.1 or LRU_RS00370
   MetaNetX MNXR28693

80. anteisopentadecanoyl-glycerol-3-phosphate O-acyltransferase (G3PATAI15), EC 2.3.1.15
   fa4coa,Anteiso-C15:0 CoA Anteisopentadecanoyl-CoA + Glycerol 3-phosphate + proton → 1-anteisopentadecanoyl-sn-glycerol 3-phosphate (12-methyl-tetradecanoyl, anteiso-C15) + Coenzyme A  (cytoplasm)
   Genes: WP_003693918.1 or (LRU_RS02325 and LRU_RS01255)
   MetaNetX MNXR28666

81. anteisoheptadecanoyl-1-acylglycerol-3-phosphate O-acyltransferase (ACOAAGPATAI17), EC 2.3.1.51
   1-anteisoheptadecanoyl-sn-glycerol 3-phosphate (14-methyl-hexadecanoyl, anteiso-C17) + fa12coa,Anteiso-C17:0 CoA Anteisoheptadecanoyl-CoA → Coenzyme A + 1,2-dianteisoheptadecanoyl-sn-glycerol 3-phosphate (14-methyl-hexadecanoyl, anteiso-C17)  (cytoplasm)
   Genes: WP_003694071.1 or LRU_RS01800
   MetaNetX MNXR28671

82. anteisoheptadecanoyl-phosphatidate cytidylyltransferase (DASYNAI17), EC 2.7.7.41
   CTP + proton + 1,2-dianteisoheptadecanoyl-sn-glycerol 3-phosphate (14-methyl-hexadecanoyl, anteiso-C17) → CDP-1,2-dianteisoheptadecanoylglycerol (14-methyl-hexadecanoyl, anteiso-C17) + Diphosphate  (cytoplasm)
   Genes: WP_003694051.1 or LRU_RS01725
   MetaNetX MNXR80502

83. anteisoheptadecanoyl-CDPdiacylglycerolsn-glycerol-3-phosphate 3-phosphatidyltransferase (PGSAAI17), EC 2.7.8.5
   CDP-1,2-dianteisoheptadecanoylglycerol (14-methyl-hexadecanoyl, anteiso-C17) + Glycerol 3-phosphate → CMP + proton + Phosphatidylglycerophosphate (14-methyl-hexadecanoyl, anteiso-C17)  (cytoplasm)
   Genes: LRU_RS00300 or WP_003693597.1
   MetaNetX MNXR28717

84. anteisoheptadecanoyl-Phosphatidylglycerophosphate phosphohydrolase (PGPPAI17), EC 3.1.3.27
   Water + Phosphatidylglycerophosphate (14-methyl-hexadecanoyl, anteiso-C17) → Phosphatidylglycerol (14-methyl-hexadecanoyl, anteiso-C17) + hydrogenphosphate  (cytoplasm)
   Genes: LRU_RS08715
   MetaNetX MNXR28723

85. anteisoheptadecanoyl-CDPdiacylglycerol-serine O-phosphatidyltransferase (PSSAAI17), EC 2.7.8.8
   CDP-1,2-dianteisoheptadecanoylglycerol (14-methyl-hexadecanoyl, anteiso-C17) + L-serine → CMP + proton + Phosphatidylserine (14-methyl-hexadecanoyl, anteiso-C17)  (cytoplasm)
   Genes: WP_003693620.1 or LRU_RS00375
   MetaNetX MNXR28684

86. anteisoheptadecanoyl-phosphatidylserine decarboxylase (PSDAI17), EC 4.1.1.65
   proton + Phosphatidylserine (14-methyl-hexadecanoyl, anteiso-C17) → Carbon dioxide + Phosphatidylethanolamine (14-methyl-hexadecanoyl, anteiso-C17)  (cytoplasm)
   Genes: WP_035171053.1 or LRU_RS00370
   MetaNetX MNXR28690

87. anteisoheptadecanoyl-glycerol-3-phosphate O-acyltransferase (G3PATAI17), EC 2.3.1.15
   fa12coa,Anteiso-C17:0 CoA Anteisoheptadecanoyl-CoA + Glycerol 3-phosphate → 1-anteisoheptadecanoyl-sn-glycerol 3-phosphate (14-methyl-hexadecanoyl, anteiso-C17) + Coenzyme A  (cytoplasm)
   Genes: WP_003693918.1 or (LRU_RS02325 and LRU_RS01255)
   MetaNetX MNXR28663

88. CTP:D-fructose-6-phosphate 1-phosphotransferase (CTPF6PT)
   CTP + D-Fructose 6-phosphate ⇌ CDP + D-Fructose 1,6-bisphosphate + proton  (cytoplasm)
   Genes: WP_022280703.1 or LRU_RS00410 or LRU_RS06910 or WP_003695821.1

89. diacylglycerol kinase (n-C12:0) (DAGK120), EC 2.7.1.107
   1,2-Diacyl-sn-glycerol (didodecanoyl, n-C12:0) + ATP → ADP + proton + 1,2-didodecanoyl-sn-glycerol 3-phosphate  (cytoplasm)
   Genes: LRU_RS01985 or WP_003696404.1 or WP_003693897.1
   MetaNetX MNXR94179

90. CDP-diacylglycerol synthetase (n-C12:0) (DASYN120), EC 2.7.7.41
   CTP + proton + 1,2-didodecanoyl-sn-glycerol 3-phosphate → CDP-1,2-didodecanoylglycerol + Diphosphate  (cytoplasm)
   Genes: WP_003694051.1 or LRU_RS01725
   MetaNetX MNXR68647

91. Phosphatidylglycerol synthase (n-C12:0) (PGSA120), EC 2.7.8.5
   CDP-1,2-didodecanoylglycerol + Glycerol 3-phosphate → CMP + proton + Phosphatidylglycerophosphate (didodecanoyl, n-C12:0)  (cytoplasm)
   Genes: WP_003693597.1 or LRU_RS00300
   MetaNetX MNXR69692

92. phosphatidylglycerol phosphate phosphatase (n-C14:0) (PGPP120), EC 3.1.3.27
   Water + Phosphatidylglycerophosphate (didodecanoyl, n-C12:0) → Phosphatidylglycerol (didodecanoyl, n-C12:0) + hydrogenphosphate  (cytoplasm)
   Genes: LRU_RS08715
   MetaNetX MNXR69680

93. Phosphatidylserine syntase (n-C12:0) (PSSA120), EC 2.7.8.8
   CDP-1,2-didodecanoylglycerol + L-serine → CMP + proton + phosphatidylserine (didodecanoyl, n-C12:0)  (cytoplasm)
   Genes: LRU_RS00375 or WP_003693620.1
   MetaNetX MNXR69812

94. Phosphatidylserine decarboxylase (n-C12:0) (PSD120), EC 4.1.1.65
   proton + phosphatidylserine (didodecanoyl, n-C12:0) → Carbon dioxide + phosphatidylethanolamine (didodecanoyl, n-C12:0)  (cytoplasm)
   Genes: LRU_RS00370 or WP_035171053.1
   MetaNetX MNXR84034